One subsystem of Path2Models BMID000000141849, a genome-scale metabolic model of Staphylothermus marinus (strain ATCC 43588 / DSM 3639 / F1): 18 reactions and 33 genes.
The model assigns no subsystems; reactions are grouped by the KEGG pathway of their KEGG reaction, so a group may be only a fragment of its pathway. Arrows are two-way because the pipeline did not curate directions.

- ADP + phosphate + succinyl-CoA(5-) ⇌ CoA + succinate(2-) + ATP in the intracellular. Succinate:CoA ligase (ADP-forming) (EC 6.2.1.4, 6.2.1.5), encoded by sucC [Smar_0470] or sucD [Smar_0471].
- succinyl-CoA(5-) + (S)-malate ⇌ (S)-malyl-CoA + succinate(2-) in the intracellular. succinyl-CoA:malate CoA-transferase (EC 2.8.3.-), encoded by sucC [Smar_0470] or sucD [Smar_0471].
- H(+) + (S)-methylmalonyl-CoA(5-) + ADP + phosphate ⇌ ATP + bicarbonate + propionyl-CoA(4-) in the intracellular. Propanoyl-CoA:carbon-dioxide ligase (ADP-forming) (EC 6.4.1.3), encoded by SMAR_RS07415 [Smar_1427].
- pyruvate + ATP + bicarbonate ⇌ H(+) + oxaloacetate + ADP + phosphate in the intracellular. Pyruvate:carbon-dioxide ligase (ADP-forming) (EC 6.4.1.1), encoded by SMAR_RS00705 [Smar_0140] or oadA [Smar_0341] or MetaCyc_GHK2_140_MONOMER.
- H(+) + NADH(2-) + oxaloacetate ⇌ NAD(+) + (S)-malate in the intracellular. (S)-malate:NAD+ oxidoreductase (EC 1.1.1.299, 1.1.1.37, 1.1.1.38), no gene assigned.
- H2O + fumarate(2-) ⇌ (S)-malate in the intracellular. (S)-malate hydro-lyase (fumarate-forming) (EC 4.2.1.2), no gene assigned.
- H(+) + NADH(2-) + (6R)-5,10-methylenetetrahydrofolate ⇌ 5-methyltetrahydrofolate(2-) + NAD(+) in the intracellular. 5-methyltetrahydrofolate:NAD+ oxidoreductase (EC 1.5.1.20), no gene assigned.
- H(+) + malonyl-CoA(5-) + ADP + phosphate ⇌ acetyl-CoA(4-) + ATP + bicarbonate in the intracellular. Acetyl-CoA:carbon-dioxide ligase (ADP-forming) (EC 6.4.1.2), encoded by SMAR_RS07415 [Smar_1427].
- H(+) + CO(2) + reduced ferredoxin + acetyl-CoA(4-) ⇌ CoA + oxidized ferredoxin + pyruvate in the intracellular. pyruvate:ferredoxin 2-oxidoreductase (CoA-acetylating) (EC 1.2.7.-, 1.2.7.1), encoded by porB [Smar_0997] or SMAR_RS05175 [Smar_0998] or SMAR_RS05180 [Smar_0999] or SMAR_RS05185 [Smar_1000] or SMAR_RS07520 [Smar_1447] or SMAR_RS07525 [Smar_1448] or SMAR_RS07530 [Smar_1449] or SMAR_RS07535 [Smar_1450] or lpdA [Smar_1115] or MetaCyc_GHK2_291_MONOMER or MetaCyc_GHK2_1030_MONOMER or MetaCyc_GHK2_1031_MONOMER or MetaCyc_GHK2_1501_MONOMER or MetaCyc_GHK2_1502_MONOMER or MetaCyc_GHK2_1503_MONOMER or MetaCyc_GHK2_1504_MONOMER.
- 2 H(+) + CO(2) + 2 reduced ferredoxin + succinyl-CoA(5-) ⇌ CoA + 2 oxidized ferredoxin + 2-oxoglutarate in the intracellular. 2-oxoglutarate:ferredoxin oxidoreductase (decarboxylating) (EC 1.2.7.3), encoded by SMAR_RS07500 [Smar_1443] or SMAR_RS07505 [Smar_1444] or lpdA [Smar_1115].
- CO(2) + reduced ferredoxin ⇌ oxidized ferredoxin + H2O + carbon monoxide(1+) in the intracellular. carbon-monoxide,water:ferredoxin oxidoreductase (EC 1.2.7.4), encoded by SMAR_RS01790 [Smar_0355] or SMAR_RS01795 [Smar_0356].
- H2O + pyruvate + ATP ⇌ 2 H(+) + AMP + phosphoenolpyruvate + phosphate in the intracellular. ATP:pyruvate,water phosphotransferase (EC 2.7.9.2), encoded by ppsA [Smar_0141] or pyk [Smar_0899] or MetaCyc_GHK2_141_MONOMER.
- diphosphate(3-) + AMP + acetyl-CoA(4-) ⇌ CoA + acetate + ATP in the intracellular. Acetate:CoA ligase (AMP-forming) (EC 6.2.1.1), encoded by acs [Smar_0449] or SMAR_RS06470 [Smar_1242].
- formate + NADP(+) ⇌ CO(2) + NADPH in the intracellular. formate:NADP+ oxidoreductase (EC 1.2.1.2, 1.2.1.43), encoded by SMAR_RS05470 [Smar_1056].
- H2O + cis-aconitate(3-) ⇌ citrate in the intracellular. citrate hydro-lyase (cis-aconitate-forming) (EC 4.2.1.3, 4.2.1.4), encoded by MetaCyc_GHK2_633_MONOMER.
- ATP + formate + (6S)-5,6,7,8-tetrahydrofolate ⇌ 10-formyltetrahydrofolate(2-) + ADP + phosphate in the intracellular. Formate:tetrahydrofolate ligase (ADP-forming) (EC 3.5.4.9, 6.3.4.3), no gene assigned.
- H2O + (6R)-5,10-methenyltetrahydrofolate ⇌ H(+) + 10-formyltetrahydrofolate(2-) in the intracellular. 5,10-Methenyltetrahydrofolate 5-hydrolase (decyclizing) (EC 3.5.4.9, 6.3.4.3), no gene assigned.
- (6R)-5,10-methylenetetrahydrofolate + NADP(+) ⇌ (6R)-5,10-methenyltetrahydrofolate + NADPH in the intracellular. 5,10-methylenetetrahydrofolate:NADP+ oxidoreductase (EC 1.5.1.5), no gene assigned.

Genes: porB, SMAR_RS05175, SMAR_RS05180, SMAR_RS05185, SMAR_RS07520, SMAR_RS07525, SMAR_RS07530, SMAR_RS07535, lpdA, MetaCyc_GHK2_291_MONOMER, MetaCyc_GHK2_1030_MONOMER, MetaCyc_GHK2_1031_MONOMER, MetaCyc_GHK2_1501_MONOMER, MetaCyc_GHK2_1502_MONOMER, MetaCyc_GHK2_1503_MONOMER, MetaCyc_GHK2_1504_MONOMER, SMAR_RS07500, SMAR_RS07505, sucC, sucD, SMAR_RS00705, oadA, MetaCyc_GHK2_140_MONOMER, SMAR_RS07415, ppsA, pyk, MetaCyc_GHK2_141_MONOMER, SMAR_RS01790, SMAR_RS01795, acs, SMAR_RS06470, SMAR_RS05470, MetaCyc_GHK2_633_MONOMER

Subsystem: Carbon fixation pathways in prokaryotes